GCA_010120595.1 (dienerlab/2026_strain_course): toluene degradation to benzoate
Organism: an organism or community that the file does not name
6 reactions and 1 gene.

1. 4-hydroxybenzaldehyde:NAD+ oxidoreductase (rxn00957_c0), EC 1.2.1.28
   H2O + NAD + p-Hydroxybenzaldehyde <=> 2 H+ + NADH + 4-Hydroxybenzoate  (cytosol)
   Genes: CP038020_1_1807

2. Benzaldehyde:NAD+ oxidoreductase (rxn01032_c0), EC 1.2.1.28
   H2O + NAD + Benzaldehyde <=> 2 H+ + NADH + Benzoate  (cytosol)
   Genes: CP038020_1_1807

3. p-Methylbenzaldehyde:NADP+ oxidoreductase (rxn03601_c0), EC 1.2.1.28
   H2O + NADP + p-Tolualdehyde <=> 2 H+ + NADPH + Toluate  (cytosol)

4. rxn03934 (rxn03934_c0), EC 1.2.1.28
   H2O + NADP + o-Tolualdehyde <=> 2 H+ + NADPH + o-Toluate  (cytosol)

5. rxn03935 (rxn03935_c0), EC 1.2.1.28
   H2O + NADP + m-Tolualdehyde <=> 2 H+ + NADPH + m-toluate  (cytosol)

6. 3-hydroxybenzaldehyde:NAD+ oxidoreductase (rxn07482_c0), EC 1.2.1.28
   H2O + NAD + 3-Hydroxybenzaldehyde <=> 2 H+ + NADH + 3-Hydroxybenzoate  (cytosol)
   Genes: CP038020_1_1807